A KEGG organism pathway
Organism: Methanothermobacter sp. THM-2 (Prokaryotes > Archaea > Methanobacteriota > Methanothermobacter)
The steps and any description are KEGG's general ones. This genome's genes are matched to them by orthology.
Only part of this genome's gene assignments is listed here.

Reactions
Acetyl-CoA => Acetoacetyl-CoA. 2 Acetyl-CoA <=> CoA + Acetoacetyl-CoA (R00238, EC 2.3.1.9). Catalysed by acetyl-CoA C-acetyltransferase: FZP68_00660.
2-Phosphoglycolate => Glycolate. 2-Phosphoglycolate + H2O <=> Glycolate + Orthophosphate (R01334, EC 3.1.3.18). Catalysed by phosphoglycolate phosphatase: FZP68_03655.
Glycine => L-Serine. 5,10-Methylenetetrahydrofolate + Glycine + H2O <=> Tetrahydrofolate + L-Serine (R00945, EC 2.1.2.1). Catalysed by glycine hydroxymethyltransferase: FZP68_02105.
Glycine => Ammonia. Glycine + Tetrahydrofolate + NAD+ <=> 5,10-Methylenetetrahydrofolate + Ammonia + CO2 + NADH + H+ (R01221, EC 1.4.1.27). Catalysed by dihydrolipoyl dehydrogenase: FZP68_05855.
(S)-Malate <=> Oxaloacetate. (S)-Malate + NAD+ <=> Oxaloacetate + NADH + H+ (R00342, EC 1.1.1.37). Catalysed by malate dehydrogenase: FZP68_07900.
L-Glutamate => L-Glutamine. ATP + L-Glutamate + Ammonia <=> ADP + Orthophosphate + L-Glutamine (R00253, EC 6.3.1.2). Catalysed by glutamine synthetase: glnA (FZP68_05490).
Acetate => Acetyl-CoA. ATP + Acetate + CoA <=> AMP + Diphosphate + Acetyl-CoA (R00235, EC 6.2.1.1). Catalysed by acetyl-CoA synthetase: FZP68_01110, acs (FZP68_05655).

Name of this pathway: Glyoxylate and dicarboxylate metabolism - Methanothermobacter sp. THM-2
KEGG pathway metj00630
Class: Metabolism > Carbohydrate metabolism
